sco_target_model_sco_complete (kaist-sbml/gem), a genome-scale metabolic model of Streptomyces coelicolor A3(2): subsystems with one or two reactions

Glyoxylate Metabolism
- 2 Glyoxylate + H+ => CO2 + 2-Hydroxy-3-oxopropanoate in the cytoplasm. glyoxalate carboligase (EC 4.1.1.47), encoded by SCO6584 or SCO6201 or SCO6155 or SCO5512.
- ATP + (R)-Glycerate => ADP + 3-Phospho-D-glycerate + H+ in the cytoplasm. glycerate kinase (EC 2.7.1.31), encoded by SCO2145 or SCO6466.

Glycine, serine and threonine metabolism
- Ammonium + 5,10-Methylenetetrahydrofolate + dihydrolipoylprotein <=> 5,6,7,8-Tetrahydrofolate + S(8)-aminomethyldihydrolipoylprotein in the cytoplasm. S-aminomethyldihydrolipoylprotein:(6S)-tetrahydrofolate aminomethyltransferase (ammonia-forming), encoded by SCO4181.

Nicotinate and nicotinamide metabolism
- NMN + H+ + ADP <=> beta-nicotinamide D-riboside + ATP in the cytoplasm. ATP:N-ribosylnicotinamide 5'-phosphotransferase, encoded by SCO1489 or SCO1242 or SCO6129 or SCO6236 or SCO4944 or SCO2865 or SCO0160 or SCO1200 or SCO0233 or SCO5611 or SCO5614 or SCO0981 or SCO6410 or SCO7733 or SCO4998 or SCO2513 or SCO4198 or SCO4441 or SCO4680 or SCO0376 or SCO3308 or SCO3782 or SCO0174 or SCO6675 or SCO6770 or SCO1312 or SCO2869 or SCO0148 or SCO4301 or SCO0891 or SCO6802 or SCO6537 or SCO6539 or SCO6003 or SCO7615 or SCO3537 or SCO1619 or SCO0236 or SCO1227 or SCO7279 or SCO6299 or SCO4743 or SCO7767 or SCO0307 or SCO1979 or SCO5095 or SCO7579 or SCO7706 or SCO5755.
- Deamino-NAD+ + H2O <=> Nicotinate D-ribonucleotide + AMP + 2 H+ in the cytoplasm. Deamino-NAD+ nucleotidohydrolase, encoded by SCO4373.

Tryptophan metabolism
- H+ + aminocarboxymuconate semialdehyde <=> CO2 + 2-aminomuconic 6-semialdehyde in the cytoplasm. 2-Amino-3-carboxymuconate semialdehyde carboxy-lyase, encoded by SCO6305 or SCO1036 or SCO0257 or SCO7160 or SCO6577 or SCO6961 or SCO4016 or SCO3151 or SCO1932 or SCO0350.
- O2 + L-tryptophan zwitterion <=> CO2 + H2O + indole-3-acetamide in the cytoplasm. L-tryptophan:oxygen 2-oxidoreductase (decarboxylating), encoded by SCO1454.

Tropane, piperidine and pyridine alkaloid biosynthesis
- Ammonium + sym-homospermidinium(3+) <=> 2 Putrescine in the cytoplasm. putrescine:putrescine 4-aminobutyltransferase (ammonia-forming), encoded by SCO6729 or SCO0336 or SCO7684 or SCO7644.

Zeatin biosynthesis
- Adenine + Prenal + Reduced <=> A + N6-(delta2-Isopentenyl)-adenine + H2O in the cytoplasm. N6-dimethylallyladenine:(acceptor) oxidoreductase, encoded by SCO4134 or SCO5857.
- Diphosphate + tRNA <=> Dimethylallyl diphosphate + tRNA in the cytoplasm. delta2-isopentenyl-diphosphate:tRNA isopentenyltransferase, encoded by SCO5791.

Atrazine degradation
- 2-Chloro-4-hydroxy-6-amino-1,3,5-triazine + H2O <=> Chloride + Ammelide + H+ in the cytoplasm. 4-(ethylamino)-2-hydroxy-6-(isopropylamino)-1,3,5-triazine ethylaminohydrolase, encoded by SCO6213.
- 4-ethylamino-6-isopropylamino-1,3,5-triazin-2-ol + H2O + H+ <=> N-Isopropylammelide + Ethylamine in the cytoplasm. 4-(Ethylamino)-2-hydroxy-6-(isopropylamino)-1,3,5-triazine ethylaminohydrolase, encoded by SCO6213.

Glycosaminoglycan degradation
- (Gal)3(GlcNAc)2(S)2 + H2O <=> D-Galactose + (Gal)2(GlcNAc)2(S)2 in the cytoplasm. R07807_c, encoded by SCO1062 or SCO0457 or SCO0960 or SCO7506.

Glycosphingolipid biosynthesis - globo series
- beta-D-Galactosyl-(1->4)-beta-D-glucosyl-(1<->1)-ceramide + D-Galactose <=> alpha-D-Galactosyl-(1->4)-beta-D-galactosyl-(1->4)-beta-D-glucosyl-(1<->1)-ceramide + H2O in the cytoplasm. R05961, encoded by SCO6418 or SCO4117 or SCO0284.

Arachidonic acid metabolism
- phosphatidylcholine + H2O <=> arachidonate + 1-Acyl-sn-glycero-3-phosphocholine in the cytoplasm. phosphatidylcholine 2-acylhydrolase, encoded by SCO4356 or SCO6774 or SCO3078 or SCO1253 or SCO2892 or SCO2392 or SCO1881 or SCO7513 or SCO0431.

Aminobenzoate degradation
- H2O + 4-Nitrophenyl <=> 4-nitrophenolate + H+ + Phosphate in the cytoplasm. 4-Nitrophenyl phosphate phosphohydrolase, encoded by SCO6428 or SCO6691.

Steroid degradation
- H+ + Cholest-4-en-3-one + NADH <=> NAD+ + cholesterol in the cytoplasm. cholesterol:NAD+ 3-oxidoreductase;, encoded by SCO7768 or SCO4895.
- androstenedione <=> 5-Androstene-3,17-dione in the cytoplasm. 5-androstene-3,17-dione delta5-delta4-isomerase, encoded by SCO7768 or SCO4895.

Drug metabolism - other enzymes
- L-glutamine zwitterion + ATP + 6-Thioxanthine + H2O <=> 6-Thioguanosine + AMP + L-glutamate + 2 H+ + Diphosphate in the cytoplasm. 6-thioxanthine 5'-monophosphate:L-glutamine amido-ligase (AMP-forming), encoded by SCO0603.

Phenylalanine metabolism
- 5-Carboxy-2-pentenoyl-CoA + H2O <=> (3S)-3-Hydroxyadipyl-CoA in the cytoplasm. (3S)-3-hydroxyacyl-CoA hydro-lyase, encoded by SCO5979.

Other types of O-glycan biosynthesis
- [Protein]-L-serine + Dolichyl phosphate D-mannose <=> (Man)1(Ser/Thr)1 + Dolichyl in the cytoplasm. R07620, encoded by SCO3154.

Lipopolysaccharide biosynthesis
- Sedoheptulose 7-phosphate <=> D-glycero-beta-D-manno-Heptose in the cytoplasm. D-glycero-beta-D-manno-heptose-7-phosphate aldose-ketose-isomerase, encoded by SCO6186.
- Sedoheptulose 7-phosphate <=> D-glycero-alpha-D-manno-Heptose in the cytoplasm. D-glycero-alpha-D-manno-heptose 7-phosphate aldose-ketose-isomerase, encoded by SCO6186.

Geraniol degradation
- (2E)-5-Methylhexa-2,4-dienoyl-CoA + H2O <=> 3-Hydroxy-5-methylhex-4-enoyl-CoA in the cytoplasm. 3-hydroxy-5-methylhex-4-enoyl-CoA hydro-lyase, encoded by SCO5979.

beta-Alanine metabolism
- acryloyl-CoA(4-) + H2O <=> 3-hydroxypropanoyl-CoA(4-) in the cytoplasm. 3-Hydroxypropionyl-CoA hydro-lyase, encoded by SCO5979.

Benzoate degradation
- NADP+ + H2O + 3,4-Dihydroxybenzoate <=> O2 + H+ + 4-hydroxybenzoate + NADPH in the cytoplasm. 4-hydroxybenzoate,NADPH:oxygen oxidoreductase (3-hydroxylating), encoded by SCO3084 or SCO1308.

Pentose phosphate pathway
- NADPH + H+ + 6-phospho-D-glucono-1,5-lactone <=> beta-D-glucose 6-phosphate(2-) + NADP+ in the cytoplasm. beta-D-Glucose-6-phosphate:NADP+ 1-oxoreductase, encoded by SCO0338.

Riboflavin metabolism
- Phosphate + Riboflavin <=> H2O + FMN in the cytoplasm. riboflavin-5-phosphate phosphohydrolase (acid optimum), encoded by SCO6428 or SCO6691.

Streptomycin biosynthesis
- 1D-myo-inositol 3-phosphate(2-) + H2O <=> Phosphate + myo-Inositol in the cytoplasm. 1D-myo-inositol 3-phosphate phosphohydrolase, encoded by SCO6445 or SCO0479.

Fatty acid biosynthesis
- O2 + Octadecanoyl-ACP (n-C18:0ACP) + Reduced <=> A + 2 H2O + cis-octadec-11-enoyl-[acyl-carrier protein] (n-C18:1) in the cytoplasm. Acyl-[acyl-carrier-protein],hydrogen-donor:oxygen oxidoreductase, encoded by SCO6717.
- A + Hexadecenoyl-[acyl-carrier + 2 H2O <=> O2 + Reduced + Hexadecanoyl-[acp] in the cytoplasm. rxn12017, encoded by SCO6717.

Ascorbate and aldarate metabolism
- Protein + L-ascorbate 6-phosphate <=> Monodehydroascorbate + Protein in the cytoplasm. rxn07486, encoded by SCO0137.

Peptidoglycan biosynthesis
- UDP + undecaprenyldiphosphonato-N-acetyl-(N-acetylglucosaminyl)muramoyl-L-alanyl-gamma-D-glutamyl-L-lysyl-D-alanyl-D-alanine + H+ <=> UDP-N-acetyl-D-glucosamine + undecaprenyldiphosphonato-N-acetylmuramoyl-L-alanyl-D-gamma-glutamyl-L-lysyl-D-alanyl-D-alanine in the cytoplasm. UDP-N-acetyl-D-glucosamine:N-acetyl-alpha-D-muramyl(oyl-L-Ala-gamma-D-Glu-L-Lys-D-Ala-D-Ala)-diphosphoundecaprenol 4-beta-N-acetylglucosaminlytransferase, encoded by SCO6090.

Glycosphingolipid biosynthesis - ganglio series
- H2O + D-Galactosyl-N-acetyl-D-galactosaminyl-(N-acetylneuraminyl)-D-galactosyl-D-glucosylceramide <=> N-Acetyl-D-galactosaminyl-(N-acetylneuraminyl)-D-galactosyl-D-glucosylceramide + D-Galactose in the cytoplasm. D-Galactosyl-N-acetyl-D-galactosaminyl-(N-acetylneuraminyl)-D-, encoded by SCO1062 or SCO0457 or SCO0960 or SCO7506.

Fatty acid elongation
- trans-2,3-Dehydroacyl-CoA + H2O <=> (S)-3-hydroxyacyl-CoA(4-) in the cytoplasm. (3S)-3-hydroxyacyl-CoA hydro-lyase, encoded by SCO5979.

Phosphonate and phosphinate metabolism
- 3-phosphonopyruvate + H+ <=> CO2 + Phosphonoacetaldehyde in the cytoplasm. 3-phosphonopyruvate carboxy-lyase, encoded by SCO6824.

Penicillin and cephalosporin biosynthesis
- H2O + Penicillin <=> Penicilloic in the cytoplasm. Penicillin hydrolase, encoded by SCO3774 or SCO0244 or SCO6382 or SCO0088.

Methane metabolism
- GTP + (2S)-2-phospholactate + H+ <=> L-lactyl-2-diphospho-5'-guanosine + Diphosphate in the cytoplasm. GTP:2-phospho-L-lactate guanylyltransferase, encoded by SCO3464 or SCO5557a or SCO3743.

Limonene and pinene degradation
- cis-2-Methyl-5-isopropylhexa-2,5-dienoyl-CoA + H2O <=> 3-Hydroxy-2,6-dimethyl-5-methylene-heptanoyl-CoA in the cytoplasm. 3-hydroxy-2,6-dimethyl-5-methylene-heptanoyl-CoA hydro-lyase, encoded by SCO5979.
- trans-2-Methyl-5-isopropylhexa-2,5-dienoyl-CoA + H2O <=> 3-Hydroxy-2,6-dimethyl-5-methylene-heptanoyl-CoA in the cytoplasm. trans-2-Methyl-5-isopropylhexa-2,5-dienoyl-CoA hydro-lyase, encoded by SCO5979.

One carbon pool by folate
- H2O + 5,10-Methenyltetrahydrofolate <=> 5-Formyltetrahydrofolate + H+ in the cytoplasm. S-Aminomethyldihydrolipoylprotein:(6S)-tetrahydrofolate aminomethyltransferase (ammonia-forming), encoded by SCO4181.

Thiamine metabolism
- Heteropyrithiamine + 5-(2-hydroxyethyl)-4-methylthiazole <=> Thiamin + Pyridine in the cytoplasm. Thiamin:beta 2-methyl-4-aminopyrimidine-5-methenyltransferase, encoded by SCO6231 or SCO1065 or SCO1465 or SCO3456 or SCO7028 or SCO7167 or SCO2978 or SCO0952 or SCO0453 or SCO0290 or SCO4286 or SCO2946 or SCO7489 or SCO0065 or SCO7503 or SCO1539 or SCO5430 or SCO3505 or SCO3484 or SCO0273 or SCO1056 or SCO2658 or SCO2434 or SCO7013 or SCO0352 or SCO6088 or SCO0538.
- H+ + Thiamine diphosphate + Phosphate <=> thiamine(1+) triphosphate(4-) + H2O in the cytoplasm. Thiamin-triphosphate phosphohydrolase, encoded by SCO7826 or SCO0544.

Drug metabolism - cytochrome P450
- Aldophosphamide + Reduced glutathione <=> 4-Glutathionyl + H2O in the cytoplasm. 4-glutathionyl cyclophosphamide hydrolase, encoded by SCO2035 or SCO0777 or SCO2634 or SCO1869 or SCO1544 or SCO5993.

Linoleic acid metabolism
- phosphatidylcholine + H2O <=> 1-Acyl-sn-glycero-3-phosphocholine + linoleate in the cytoplasm. phosphatidylcholine 2-acylhydrolase, encoded by SCO4356 or SCO6774 or SCO3078 or SCO1253 or SCO2892 or SCO2392 or SCO1881 or SCO7513 or SCO0431.